# DNA replication - Corynebacterium pseudotuberculosis PAT10
KEGG pathway cpz03030
Organism: Corynebacterium pseudotuberculosis PAT10 (Prokaryotes > Bacteria > Actinomycetota > Corynebacterium)
The steps and any description are KEGG's general ones. This genome's genes are matched to them by orthology.
Class: Genetic Information Processing > Replication and repair

A complex network of interacting proteins and enzymes is required for DNA replication. Generally, DNA replication follows a multistep enzymatic pathway. At the DNA replication fork, a DNA helicase (DnaB or MCM complex) precedes the DNA synthetic machinery and unwinds the duplex parental DNA in cooperation with the SSB or RPA. On the leading strand, replication occurs continuously in a 5 to 3 direction, whereas on the lagging strand, DNA replication occurs discontinuously by synthesis and joining of short Okazaki fragments. In prokaryotes, the leading strand replication apparatus consists of a DNA polymerase (pol III core), a sliding clamp (beta), and a clamp loader (gamma delta complex). The DNA primase (DnaG) is needed to form RNA primers. Normally, during replication of the lagging-strand DNA template, an RNA primer is removed either by an RNase H or by the 5 to 3 exonuclease activity of DNA pol I, and the DNA ligase joins the Okazaki fragments. In eukaryotes, three DNA polymerases (alpha, delta, and epsilon) have been identified. DNA primase forms a permanent complex with DNA polymerase alpha. PCNA and RFC function as a clamp and a clamp loader. FEN 1 and RNase H1 remove the RNA from the Okazaki fragments and DNA ligase I joins the DNA.

## Genes
dnaQ1 (CpPAT10_0158): DNA polymerase III subunit epsilon [K02342; EC 2.7.7.7]
dnaQ2 (CpPAT10_0865): DNA polymerase III subunit epsilon [K02342; EC 2.7.7.7]
dnaQ3 (CpPAT10_0898): DNA polymerase III subunit epsilon [K02342; EC 2.7.7.7]
CpPAT10_1364: DNA polymerase III PolC [K02342; EC 2.7.7.7]
dnaE (CpPAT10_1372): DNA polymerase III subunit alpha [K02337; EC 2.7.7.7]
dnaX (CpPAT10_0145): DNA polymerase III subunit gamma/tau [K02343; EC 2.7.7.7]
dnaX (CpPAT10_0234): DNA polymerase III subunit gamma/tau [K02341; EC 2.7.7.7]
holA (CpPAT10_1573): DNA polymerase III subunit delta [K02340; EC 2.7.7.7]
dnaN (CpPAT10_0003): DNA polymerase III subunit beta [K02338; EC 2.7.7.7]
dnaB (CpPAT10_2033): Replicative DNA helicase [K02314; EC 5.6.2.3]
dnaG (CpPAT10_1507): DNA primase [K02316; EC 2.7.7.101]
CpPAT10_1616: Single-strand binding protein [K03111]
ssb1 (CpPAT10_2037): Single-strand DNA-binding protein [K03111]
CpPAT10_1488: Bifunctional RNase H/acid phosphatase [K22316; EC 3.1.26.4, 3.1.3.73]
rnhB (CpPAT10_1314): Ribonuclease HII [K03470; EC 3.1.26.4]
polA (CpPAT10_0927): DNA polymerase I [K02335; EC 2.7.7.7]
ligA (CpPAT10_0866): NAD-dependent DNA ligase LigA [K01972; EC 6.5.1.2]
